Cardiolipin Biosynthesis CL(16:1(9Z)/16:1(9Z)/18:2(9Z,11Z)/16:0) (SMP0284093)

Organism: Mus musculus
Category: Metabolite Pathway / Metabolic

Description
Cardiolipin (CL) is an important component of the inner mitochondrial membrane where it constitutes about 20% of the total lipid composition. It is essential for the optimal function of numerous enzymes that are involved in mitochondrial energy metabolism (Wikipedia). Cardiolipin biosynthesis occurs mainly in the mitochondria, but there also exists an alternative synthesis route for CDP-diacylglycerol that takes place in the endoplasmic reticulum. This second route may supplement this pathway. All membrane-localized enzymes are coloured dark green in the image. First, dihydroxyacetone phosphate (or glycerone phosphate) from glycolysis is used by the cytosolic enzyme glycerol-3-phosphate dehydrogenase [NAD(+)] to synthesize sn-glycerol 3-phosphate. Second, the mitochondrial outer membrane enzyme glycerol-3-phosphate acyltransferase esterifies an acyl-group to the sn-1 position of sn-glycerol 3-phosphate to form 1-acyl-sn-glycerol 3-phosphate (lysophosphatidic acid or LPA). Third, the enzyme 1-acyl-sn-glycerol-3-phosphate acyltransferase converts LPA into phosphatidic acid (PA or 1,2-diacyl-sn-glycerol 3-phosphate) by esterifying an acyl-group to the sn-2 position of the glycerol backbone. PA is then transferred to the inner mitochondrial membrane to continue cardiolipin synthesis. Fourth, magnesium-dependent phosphatidate cytidylyltransferase catalyzes the conversion of PA into CDP-diacylglycerol. Fifth, CDP-diacylglycerol--glycerol-3-phosphate 3-phosphatidyltransferase synthesizes phosphatidylglycerophosphate (PGP). Sixth, phosphatidylglycerophosphatase and protein-tyrosine phosphatase dephosphorylates PGP to form phosphatidylglycerol (PG). Last, cardiolipin synthase catalyzes the synthesis of cardiolipin by transferring a phosphatidyl group from a second CDP-diacylglycerol to PG. It requires a divalent metal cation cofactor.

References
PMID 3027100, PMID 3755721, PMID 3015943, PMID 1721057, PMID 16682971, PMID 16141072